Transport, Golgi Apparatus in Leishmania major strain Friedlin
Subsystem of eiAC560 (shakyawar/SupplMaterial_PhD), a genome-scale metabolic model of Leishmania major strain Friedlin. It holds 3 reactions.
The model file names no subsystems; reactions are grouped by the subsystem or pathway that their identifiers have in BiGG, VMH, KEGG or MetaCyc, so a group may be only a fragment of its pathway.

1. UDP-Gal Golgi transport via CMP antiport
   UDPgalactose [cytoplasm] ⇌ UDPgalactose [glycosome]

2. Mannose efflux from Golgi apparatus
   D Mannose [cytoplasm] ⇌ D Mannose [glycosome]

3. CoA transport in Golgi via diffusion
   Coenzyme A [cytoplasm] ⇌ Coenzyme A [glycosome]